A KEGG organism pathway
Organism: Halobacterium noricense (Prokaryotes > Archaea > Methanobacteriota > Halobacterium) (part 2 of 5)
Genes are placed on KEGG's reference pathway by orthology. The organism may not use every step.

Reaction sequence 20:
(1) beta-D-Glucose 6-phosphate <=> D-Glucono-1,5-lactone 6-phosphate. beta-D-Glucose 6-phosphate + NAD+ <=> D-Glucono-1,5-lactone 6-phosphate + NADH + H+ (R10907, EC 1.1.1.388). Catalysed by NAD+ dependent glucose-6-phosphate dehydrogenase: LT974_01500.
(2) D-Glucono-1,5-lactone 6-phosphate <=> 6-Phospho-D-gluconate. D-Glucono-1,5-lactone 6-phosphate + H2O <=> 6-Phospho-D-gluconate (R02035, EC 3.1.1.31). Catalysed by 6-phosphogluconolactonase: LT974_16155.
(3) 6-Phospho-D-gluconate <=> D-Ribulose 5-phosphate. 6-Phospho-D-gluconate + NADP+ <=> D-Ribulose 5-phosphate + CO2 + NADPH + H+ (R01528, EC 1.1.1.44). Catalysed by 6-phosphogluconate dehydrogenase: LT974_06710, LT974_14895. Alternatively: 6-Phospho-D-gluconate + NAD+ <=> D-Ribulose 5-phosphate + CO2 + NADH + H+ (R10221, EC 1.1.1.343). Catalysed by 6-phosphogluconate dehydrogenase: LT974_06710, LT974_14895.

Reaction sequence 21:
(1) Pyruvate <=> (R)-2-Methylmalate. Acetyl-CoA + Pyruvate + H2O <=> (R)-2-Methylmalate + CoA (R07399, EC 2.3.3.21). Catalysed by (R)-citramalate synthase: LT974_01955.
(2) (R)-2-Methylmalate <=> 2-Methylmaleate. (R)-2-Methylmalate <=> 2-Methylmaleate + H2O (R03896, EC 4.2.1.35). Catalysed by 3-isopropylmalate/(R)-2-methylmalate dehydratase large subunit: leuC (LT974_12405); 3-isopropylmalate/(R)-2-methylmalate dehydratase small subunit: leuD (LT974_12410).
(3) 2-Methylmaleate <=> D-erythro-3-Methylmalate. 2-Methylmaleate + H2O <=> D-erythro-3-Methylmalate (R03898, EC 4.2.1.35). Catalysed by 3-isopropylmalate/(R)-2-methylmalate dehydratase large subunit: leuC; 3-isopropylmalate/(R)-2-methylmalate dehydratase small subunit: leuD.
(4) D-erythro-3-Methylmalate <=> 2-Oxobutanoate. 2-Oxobutanoate + CO2 + NADH + H+ <=> D-erythro-3-Methylmalate + NAD+ (R00994, EC 1.1.1.85). Catalysed by 3-isopropylmalate dehydrogenase: LT974_12415.

Reaction sequence 22:
(1) Glycine + Lipoylprotein <=> [Protein]-S8-aminomethyldihydrolipoyllysine + CO2 (R03425, EC 1.4.4.2). Catalysed by glycine cleavage system P protein (glycine dehydrogenase) subunit 1: gcvPA (LT974_08290), gcvPA (LT974_11400); glycine cleavage system P protein (glycine dehydrogenase) subunit 2: gcvPB (LT974_08285), gcvPB (LT974_11395).
(2) [Protein]-S8-aminomethyldihydrolipoyllysine + Tetrahydrofolate <=> Dihydrolipoylprotein + 5,10-Methylenetetrahydrofolate + Ammonia (R04125, EC 2.1.2.10). Catalysed by glycine cleavage system T protein (aminomethyltransferase): LT974_00885, gcvT (LT974_08300), gcvT (LT974_11415).
(3) Dihydrolipoylprotein <=> Lipoylprotein. Dihydrolipoylprotein + NAD+ <=> Lipoylprotein + NADH + H+ (R03815, EC 1.8.1.4). Catalysed by dihydrolipoyl dehydrogenase: lpdA.
(4) From the substrate of step 2: Glycine + Tetrahydrofolate <=> Ammonia + 5,10-Methylenetetrahydrofolate. Glycine + Tetrahydrofolate + NAD+ <=> 5,10-Methylenetetrahydrofolate + Ammonia + CO2 + NADH + H+ (R01221, EC 1.4.1.27). Catalysed by glycine cleavage system P protein (glycine dehydrogenase) subunit 1: gcvPA; glycine cleavage system P protein (glycine dehydrogenase) subunit 2: gcvPB; dihydrolipoyl dehydrogenase: lpdA; glycine cleavage system T protein (aminomethyltransferase): LT974_00885, gcvT; glycine cleavage system H protein: gcvH (LT974_08295), gcvH (LT974_11410).

Reaction sequence 23:
(1) 3-Methyl-2-oxobutanoic acid + Acetyl-CoA <=> alpha-Isopropylmalate. alpha-Isopropylmalate + CoA <=> Acetyl-CoA + 3-Methyl-2-oxobutanoic acid + H2O (R01213, EC 2.3.3.13). Catalysed by 2-isopropylmalate synthase: LT974_12380.
(2) alpha-Isopropylmalate => (2R,3S)-3-Isopropylmalate. alpha-Isopropylmalate <=> 2-Isopropylmaleate + H2O (R03968, EC 4.2.1.33). Catalysed by 3-isopropylmalate/(R)-2-methylmalate dehydratase large subunit: leuC; 3-isopropylmalate/(R)-2-methylmalate dehydratase small subunit: leuD. Then: (2R,3S)-3-Isopropylmalate <=> 2-Isopropylmaleate + H2O (R04001, EC 4.2.1.33). Catalysed by 3-isopropylmalate/(R)-2-methylmalate dehydratase large subunit: leuC; 3-isopropylmalate/(R)-2-methylmalate dehydratase small subunit: leuD.
(3) (2R,3S)-3-Isopropylmalate <=> 4-Methyl-2-oxopentanoate. (2R,3S)-3-Isopropylmalate + NAD+ <=> (2S)-2-Isopropyl-3-oxosuccinate + NADH + H+ (R04426, EC 1.1.1.85). Catalysed by 3-isopropylmalate dehydrogenase: LT974_12415. Then: 4-Methyl-2-oxopentanoate + CO2 <=> (2S)-2-Isopropyl-3-oxosuccinate (R01652). Non-enzymatic.

Reaction sequence 24:
(1) Siroheme <=> 12,18-Didecarboxysiroheme. Siroheme <=> 12,18-Didecarboxysiroheme + 2 CO2 (R12000, EC 4.1.1.111). Catalysed by siroheme decarboxylase: LT974_12295, LT974_13005.
(2) 12,18-Didecarboxysiroheme <=> Fe-coproporphyrin III (R12001). Catalysed by Fe-coproporphyrin III synthase: LT974_10220.
(3) Fe-coproporphyrin III <=> Heme. Fe-coproporphyrin III + 2 S-Adenosyl-L-methionine <=> Heme + 2 CO2 + 2 5'-Deoxyadenosine + 2 L-Methionine (R12002, EC 1.3.98.6). Catalysed by AdoMet-dependent heme synthase: LT974_10210. Alternatively: Fe-coproporphyrin III + 2 Hydrogen peroxide <=> Heme + 2 CO2 + 4 H2O (R11522, EC 1.3.98.5). Catalysed by hydrogen peroxide-dependent heme synthase: LT974_13435.

Reaction sequence 25:
(1) D-Glucose 1-phosphate <=> dTDP-glucose. dTTP + D-Glucose 1-phosphate <=> Diphosphate + dTDP-glucose (R02328, EC 2.7.7.24). Catalysed by glucose-1-phosphate thymidylyltransferase: LT974_02665, LT974_06350, LT974_06380, LT974_06400; UDP-N-acetylglucosamine diphosphorylase / glucose-1-phosphate thymidylyltransferase / UDP-N-acetylgalactosamine diphosphorylase / glucosamine-1-phosphate N-acetyltransferase / galactosamine-1-phosphate N-acetyltransferase: LT974_06355.
(2) dTDP-glucose <=> dTDP-4-oxo-6-deoxy-D-glucose. dTDP-glucose <=> dTDP-4-oxo-6-deoxy-D-glucose + H2O (R06513, EC 4.2.1.46). Catalysed by dTDP-glucose 4,6-dehydratase: rfbB (LT974_06385).
(3) dTDP-4-oxo-6-deoxy-D-glucose <=> dTDP-4-dehydro-beta-L-rhamnose (R06514, EC 5.1.3.13). Catalysed by dTDP-4-dehydrorhamnose 3,5-epimerase: LT974_06405.
(4) dTDP-4-dehydro-beta-L-rhamnose <=> dTDP-L-rhamnose. dTDP-L-rhamnose + NADP+ <=> dTDP-4-dehydro-beta-L-rhamnose + NADPH + H+ (R02777, EC 1.1.1.133). Catalysed by dTDP-4-dehydrorhamnose reductase: rfbD (LT974_06390).

Reaction sequence 26:
(1) Dimethylallyl diphosphate + Isopentenyl diphosphate <=> Geranyl diphosphate. Dimethylallyl diphosphate + Isopentenyl diphosphate <=> Diphosphate + Geranyl diphosphate (R01658, EC 2.5.1.1). Catalysed by geranylgeranyl diphosphate synthase, type I: LT974_10925, LT974_13930.
(2) Geranyl diphosphate + Isopentenyl diphosphate <=> trans,trans-Farnesyl diphosphate. Geranyl diphosphate + Isopentenyl diphosphate <=> Diphosphate + trans,trans-Farnesyl diphosphate (R02003, EC 2.5.1.10). Catalysed by geranylgeranyl diphosphate synthase, type I: LT974_10925, LT974_13930.
(3) trans,trans-Farnesyl diphosphate + Isopentenyl diphosphate <=> Geranylgeranyl diphosphate. trans,trans-Farnesyl diphosphate + Isopentenyl diphosphate <=> Diphosphate + Geranylgeranyl diphosphate (R02061, EC 2.5.1.29). Catalysed by geranylgeranyl diphosphate synthase, type I: LT974_10925, LT974_13930.

Reaction sequence 27:
(1) L-Glutamate <=> L-Glutamyl 5-phosphate. ATP + L-Glutamate <=> ADP + L-Glutamyl 5-phosphate (R00239, EC 2.7.2.11). Catalysed by glutamate 5-kinase: proB (LT974_06105).
(2) L-Glutamyl 5-phosphate <=> L-Glutamate 5-semialdehyde. L-Glutamate 5-semialdehyde + Orthophosphate + NADP+ <=> L-Glutamyl 5-phosphate + NADPH + H+ (R03313, EC 1.2.1.41). Catalysed by glutamate-5-semialdehyde dehydrogenase: LT974_06110.
(3) L-Glutamate 5-semialdehyde <=> (S)-1-Pyrroline-5-carboxylate. L-Glutamate 5-semialdehyde <=> (S)-1-Pyrroline-5-carboxylate + H2O (R03314). Non-enzymatic.
(4) (S)-1-Pyrroline-5-carboxylate <=> L-Proline. L-Proline + NADP+ <=> (S)-1-Pyrroline-5-carboxylate + NADPH + H+ (R01251, EC 1.5.1.2). Catalysed by pyrroline-5-carboxylate reductase: proC (LT974_06100).

Reaction sequence 28:
(1) Propanoyl-CoA <=> (S)-Methylmalonyl-CoA. ATP + Propanoyl-CoA + HCO3- <=> ADP + Orthophosphate + (S)-Methylmalonyl-CoA (R01859, EC 6.4.1.3). Catalysed by acetyl-CoA/propionyl-CoA/long-chain acyl-CoA carboxylase, biotin carboxylase, biotin carboxyl carrier protein: LT974_11155; acetyl-CoA/propionyl-CoA carboxylase carboxyl transferase subunit: LT974_11165; acetyl-CoA/propionyl-CoA carboxylase, PccX subunit: LT974_11160.
(2) (S)-Methylmalonyl-CoA <=> (R)-Methylmalonyl-CoA. (R)-Methylmalonyl-CoA <=> (S)-Methylmalonyl-CoA (R02765, EC 5.1.99.1). Catalysed by methylmalonyl-CoA/ethylmalonyl-CoA epimerase: mce (LT974_03055).
(3) (R)-Methylmalonyl-CoA <=> Succinyl-CoA (R00833, EC 5.4.99.2). Catalysed by methylmalonyl-CoA mutase, N-terminal domain: LT974_03065, LT974_03245; methylmalonyl-CoA mutase, C-terminal domain: LT974_03160.

Reaction sequence 29:
(1) Pyruvate + Thiamin diphosphate => 2-(alpha-Hydroxyethyl)thiamine diphosphate. Pyruvate + Thiamin diphosphate <=> 2-(alpha-Hydroxyethyl)thiamine diphosphate + CO2 (R00014, EC 1.2.4.1, 2.2.1.6). Catalysed by pyruvate dehydrogenase E1 component subunit alpha: LT974_08600, LT974_13060, pdhA (LT974_15250); pyruvate dehydrogenase E1 component subunit beta: LT974_08595, LT974_15255; acetolactate synthase I/II/III large subunit: LT974_07830, ilvB; acetolactate synthase I/III small subunit: ilvN.
(2) 2-(alpha-Hydroxyethyl)thiamine diphosphate + Enzyme N6-(lipoyl)lysine <=> [Dihydrolipoyllysine-residue acetyltransferase] S-acetyldihydrolipoyllysine + Thiamin diphosphate (R03270, EC 1.2.4.1). Catalysed by pyruvate dehydrogenase E1 component subunit alpha: LT974_08600, LT974_13060, pdhA; pyruvate dehydrogenase E1 component subunit beta: LT974_08595, LT974_15255.
(3) [Dihydrolipoyllysine-residue acetyltransferase] S-acetyldihydrolipoyllysine => Acetyl-CoA + Enzyme N6-(dihydrolipoyl)lysine. Acetyl-CoA + Enzyme N6-(dihydrolipoyl)lysine <=> CoA + [Dihydrolipoyllysine-residue acetyltransferase] S-acetyldihydrolipoyllysine (R02569, EC 2.3.1.12). Catalysed by pyruvate dehydrogenase E2 component (dihydrolipoyllysine-residue acetyltransferase): LT974_08590, LT974_15260.
* Alternative to steps 1-3: Pyruvate <=> Acetyl-CoA. Pyruvate + CoA + NAD+ <=> Acetyl-CoA + CO2 + NADH + H+ (R00209, EC 1.2.1.104). Catalysed by pyruvate dehydrogenase E1 component subunit alpha: LT974_08600, LT974_13060, pdhA; pyruvate dehydrogenase E1 component subunit beta: LT974_08595, LT974_15255; dihydrolipoyl dehydrogenase: lpdA; pyruvate dehydrogenase E2 component (dihydrolipoyllysine-residue acetyltransferase): LT974_08590, LT974_15260. Alternatively: 2 Reduced ferredoxin + Acetyl-CoA + CO2 + 2 H+ <=> 2 Oxidized ferredoxin + Pyruvate + CoA (R01196, EC 1.2.7.1, 1.2.7.11). Catalysed by pyruvate ferredoxin oxidoreductase alpha subunit: LT974_11045; pyruvate ferredoxin oxidoreductase beta subunit: LT974_11050; 2-oxoglutarate/2-oxoacid ferredoxin oxidoreductase subunit alpha: LT974_03040; 2-oxoglutarate/2-oxoacid ferredoxin oxidoreductase subunit beta: LT974_03035.
(4) Enzyme N6-(dihydrolipoyl)lysine <=> Enzyme N6-(lipoyl)lysine. Reaction R07618 (lpdA), as in step 6 of reaction sequence 1.

Reaction sequence 30:
(1) Carbamoyl phosphate + L-Ornithine <=> L-Citrulline. Carbamoyl phosphate + L-Ornithine <=> Orthophosphate + L-Citrulline (R01398, EC 2.1.3.3). Catalysed by ornithine carbamoyltransferase: argF (LT974_00105).
(2) L-Citrulline + L-Aspartate <=> N-(L-Arginino)succinate. ATP + L-Citrulline + L-Aspartate <=> AMP + Diphosphate + N-(L-Arginino)succinate (R01954, EC 6.3.4.5). Catalysed by argininosuccinate synthase: LT974_00065.
(3) N-(L-Arginino)succinate <=> L-Arginine + Fumarate. N-(L-Arginino)succinate <=> Fumarate + L-Arginine (R01086, EC 4.3.2.1). Catalysed by argininosuccinate lyase: argH (LT974_00070).

Reaction sequence 31:
(1) Nitrate <=> Nitrite. Nitrite + Acceptor + H2O <=> Nitrate + Reduced acceptor (R00798, EC 1.7.99.-). Catalysed by assimilatory nitrate reductase catalytic subunit: LT974_05290.
(2) Nitrite <=> Ammonia. Ammonia + 2 H2O + 6 Oxidized ferredoxin <=> Nitrite + 6 Reduced ferredoxin + 6 H+ (R00790, EC 1.7.7.1). Catalysed by ferredoxin-nitrite reductase: LT974_05285, LT974_15130.

Reaction sequence 32 (genes listed for only part of it):
(1) Acetyl-CoA <=> Pyruvate. Reaction R01196 (LT974_11045, LT974_11050, LT974_03040, LT974_03035), as in the alternative to steps 1-3 of reaction sequence 29.
(2) Pyruvate <=> Phosphoenolpyruvate. ATP + Pyruvate + H2O <=> AMP + Phosphoenolpyruvate + Orthophosphate (R00199, EC 2.7.9.2). Catalysed by pyruvate, water dikinase: ppsA (LT974_02405).
(3) Phosphoenolpyruvate <=> Oxaloacetate. Orthophosphate + Oxaloacetate <=> H2O + Phosphoenolpyruvate + CO2 (R00345, EC 4.1.1.31). Catalysed by phosphoenolpyruvate carboxylase: ppc (LT974_04510).
(4) Oxaloacetate <=> (S)-Malate. Reaction R00342 (LT974_15405), as in step 10 of reaction sequence 1.
(5) (S)-Malate <=> Fumarate. Reaction R01082 (LT974_07485), as in step 9 of reaction sequence 1.
(6) Fumarate <=> Succinate. Reaction R02164 (LT974_09130, LT974_09125, sdhC, LT974_09120), as in step 8 of reaction sequence 1.
(7) Succinate <=> Succinyl-CoA. Reaction R00405 (sucD, sucC), as in step 7 of reaction sequence 1.
(8) Succinyl-CoA <=> 2-Oxoglutarate. Reaction R01197 (LT974_03040, LT974_03035), as in the alternative to steps 4-5 of reaction sequence 1.
(9) 2-Oxoglutarate <=> Isocitrate. Reaction R00267 (icd), as in step 3 of reaction sequence 1.
(10) Isocitrate <=> cis-Aconitate. Reaction R01900 (LT974_14800), as in step 2 of reaction sequence 1.
(11) cis-Aconitate <=> Citrate. Reaction R01325 (LT974_14800), as in step 2 of reaction sequence 1.
(12) Citrate <=> (3S)-Citryl-CoA. Reaction R01322. No gene is listed for this step.
(13) (3S)-Citryl-CoA <=> Oxaloacetate + Acetyl-CoA. Reaction R00354. No gene is listed for this step.

Reaction sequence 33 (genes listed for only part of it):
(1) Uroporphyrinogen III <=> Precorrin 2. 2 S-Adenosyl-L-methionine + Uroporphyrinogen III <=> 2 S-Adenosyl-L-homocysteine + Precorrin 2 (R03194, EC 2.1.1.107). Catalysed by uroporphyrin-III C-methyltransferase: cobA (LT974_14460).
(2) Precorrin 2 <=> Sirohydrochlorin. Precorrin 2 + NAD+ <=> Sirohydrochlorin + NADH + H+ (R03947, EC 1.3.1.76). Catalysed by precorrin-2 dehydrogenase: LT974_12290.
(3) Sirohydrochlorin <=> Cobalt-sirohydrochlorin. Sirohydrochlorin + Cobalt ion <=> Cobalt-sirohydrochlorin + 2 H+ (R05807, EC 4.99.1.3). Catalysed by sirohydrochlorin cobaltochelatase: LT974_07200, LT974_11280.
(4) Cobalt-sirohydrochlorin <=> Cobalt-factor III. Cobalt-sirohydrochlorin + S-Adenosyl-L-methionine <=> Cobalt-factor III + S-Adenosyl-L-homocysteine (R05808, EC 2.1.1.151). Catalysed by precorrin-2/cobalt-factor-2 C20-methyltransferase: LT974_11245.
(5) Cobalt-factor III <=> Cobalt-precorrin 4. S-Adenosyl-L-methionine + Cobalt-factor III + Reduced acceptor <=> S-Adenosyl-L-homocysteine + Cobalt-precorrin 4 + Acceptor (R11580, EC 2.1.1.272). Catalysed by precorrin-3B C17-methyltransferase / cobalt-factor III methyltransferase: LT974_11260, cobJ (LT974_11265).
(6) Cobalt-precorrin 4 <=> Cobalt-precorrin 5A. Cobalt-precorrin 4 + S-Adenosyl-L-methionine <=> Cobalt-precorrin 5A + S-Adenosyl-L-homocysteine (R05810, EC 2.1.1.271). Catalysed by precorrin-4/cobalt-precorrin-4 C11-methyltransferase: LT974_11250.
(7) Cobalt-precorrin 5A <=> Cobalt-precorrin 5B. Cobalt-precorrin 5A + H2O <=> Cobalt-precorrin 5B + Acetaldehyde (R07772, EC 3.7.1.12). Catalysed by cobalt-precorrin 5A hydrolase: cbiG (LT974_11255).
(8) Cobalt-precorrin 5B <=> Cobalt-precorrin 6. Reaction R07773. No gene is listed for this step.
(9) Cobalt-precorrin 6 <=> Cobalt-dihydro-precorrin 6. Reaction R05812. No gene is listed for this step.
(10) Cobalt-dihydro-precorrin 6 <=> Cobalt-precorrin 7. Cobalt-dihydro-precorrin 6 + S-Adenosyl-L-methionine <=> Cobalt-precorrin 7 + S-Adenosyl-L-homocysteine + CO2 (R07774, EC 2.1.1.196). Catalysed by cobalt-precorrin-6B (C15)-methyltransferase: cbiT (LT974_11240).
(11) Cobalt-precorrin 7 <=> Cobalt-precorrin 8. Cobalt-precorrin 7 + S-Adenosyl-L-methionine <=> Cobalt-precorrin 8 + S-Adenosyl-L-homocysteine (R07775, EC 2.1.1.289). Catalysed by cobalt-precorrin-7 (C5)-methyltransferase: LT974_11310.
(12) Cobalt-precorrin 8 <=> Cobyrinate (R05814, EC 5.4.99.60). Catalysed by precorrin-8X/cobalt-precorrin-8 methylmutase: LT974_11305.
(13) Cobyrinate <=> Cob(II)yrinate a,c diamide. Cobyrinate + 2 L-Glutamine + 2 ATP + 2 H2O <=> Cob(II)yrinate a,c diamide + 2 L-Glutamate + 2 ADP + 2 Orthophosphate (R05815, EC 6.3.5.11). Catalysed by cobyrinic acid a,c-diamide synthase: LT974_11330.

Reaction sequence 34 (genes listed for only part of it):
(1) Acetyl-CoA <=> Pyruvate. Reaction R01196 (LT974_11045, LT974_11050, LT974_03040, LT974_03035), as in the alternative to steps 1-3 of reaction sequence 29.
(2) Pyruvate <=> Phosphoenolpyruvate. Reaction R00199 (ppsA), as in step 2 of reaction sequence 32.
(3) Phosphoenolpyruvate <=> Oxaloacetate. Reaction R00345 (ppc), as in step 3 of reaction sequence 32.
(4) Oxaloacetate <=> (S)-Malate. Reaction R00342 (LT974_15405), as in step 10 of reaction sequence 1.
(5) (S)-Malate <=> Fumarate. Reaction R01082 (LT974_07485), as in step 9 of reaction sequence 1.
(6) Fumarate <=> Succinate. Reaction R02164 (LT974_09130, LT974_09125, sdhC, LT974_09120), as in step 8 of reaction sequence 1.
(7) Succinate <=> Succinyl-CoA. Reaction R00405 (sucD, sucC), as in step 7 of reaction sequence 1.
(8) Succinyl-CoA <=> Succinate semialdehyde. Reaction R09280. No gene is listed for this step.
(9) Succinate semialdehyde <=> 4-Hydroxybutanoic acid. Reaction R09281. No gene is listed for this step.
(10) 4-Hydroxybutanoic acid <=> 4-Hydroxybutyryl-CoA. Reaction R09279. No gene is listed for this step.
(11) 4-Hydroxybutyryl-CoA <=> Crotonoyl-CoA. Reaction R10782. No gene is listed for this step.
(12) Crotonoyl-CoA <=> (S)-3-Hydroxybutanoyl-CoA. (S)-3-Hydroxybutanoyl-CoA <=> Crotonoyl-CoA + H2O (R03026, EC 4.2.1.150, 4.2.1.17). Catalysed by short-chain-enoyl-CoA hydratase: LT974_02725; enoyl-CoA hydratase / 3-hydroxyacyl-CoA dehydrogenase: LT974_08775, LT974_09090.
(13) (S)-3-Hydroxybutanoyl-CoA <=> Acetoacetyl-CoA. (S)-3-Hydroxybutanoyl-CoA + NAD+ <=> Acetoacetyl-CoA + NADH + H+ (R01975, EC 1.1.1.35). Catalysed by enoyl-CoA hydratase / 3-hydroxyacyl-CoA dehydrogenase: LT974_08775, LT974_09090.
(14) Acetoacetyl-CoA <=> Acetyl-CoA. Reaction R00238 (LT974_03140, LT974_05405, LT974_08780, LT974_13590), as in step 1 of reaction sequence 7.

Reaction sequence 35 (genes listed for only part of it):
(1) alpha-D-Glucose <=> alpha-D-Glucose 6-phosphate. ATP + alpha-D-Glucose <=> ADP + alpha-D-Glucose 6-phosphate (R01786, EC 2.7.1.2). Catalysed by glucokinase: LT974_00835.
(2) alpha-D-Glucose 6-phosphate <=> D-Fructose 6-phosphate (R13199, EC 5.3.1.9). Catalysed by glucose-6-phosphate isomerase: LT974_13280.
(3) D-Fructose 6-phosphate <=> D-Fructose 1,6-bisphosphate. Reaction R00756 or R05805. No gene is listed for this step.
(4) D-Fructose 1,6-bisphosphate <=> Glycerone phosphate + D-Glyceraldehyde 3-phosphate. Reaction R01068 (LT974_04785, LT974_09805, LT974_02305), as in step 7 of reaction sequence 4.
(5) Glycerone phosphate <=> D-Glyceraldehyde 3-phosphate. Reaction R01015 (tpiA), as in step 6 of reaction sequence 4.
(6) D-Glyceraldehyde 3-phosphate <=> 3-Phospho-D-glyceroyl phosphate. Reaction R01061 (LT974_01205), as in step 5 of reaction sequence 4. Alternatively: Reaction R01063 (LT974_01205), as in step 5 of reaction sequence 4.
(7) 3-Phospho-D-glyceroyl phosphate <=> 3-Phospho-D-glycerate. Reaction R01512 (pgk), as in step 4 of reaction sequence 4.
(8) 3-Phospho-D-glycerate <=> 2-Phospho-D-glycerate. Reaction R01518 (gpmI), as in step 3 of reaction sequence 4.
(9) 2-Phospho-D-glycerate <=> Phosphoenolpyruvate. Reaction R00658 (eno), as in step 2 of reaction sequence 4.
(10) Phosphoenolpyruvate <=> Pyruvate. ATP + Pyruvate <=> ADP + Phosphoenolpyruvate (R00200, EC 2.7.1.40). Catalysed by pyruvate kinase: pyk (LT974_02375).

Reaction sequence 36 (genes listed for only part of it):
(1) 5-Phospho-alpha-D-ribose 1-diphosphate <=> 1-(5-Phospho-D-ribosyl)-ATP. 1-(5-Phospho-D-ribosyl)-ATP + Diphosphate <=> ATP + 5-Phospho-alpha-D-ribose 1-diphosphate (R01071, EC 2.4.2.17). Catalysed by ATP phosphoribosyltransferase: hisG (LT974_00050).
(2) 1-(5-Phospho-D-ribosyl)-ATP <=> Phosphoribosyl-AMP. 1-(5-Phospho-D-ribosyl)-ATP + H2O <=> Phosphoribosyl-AMP + Diphosphate (R04035, EC 3.6.1.31). Catalysed by phosphoribosyl-ATP pyrophosphohydrolase: hisE (LT974_00665).
(3) Phosphoribosyl-AMP <=> 5-(5-Phospho-D-ribosylaminoformimino)-1-(5-phosphoribosyl)-imidazole-4-carboxamide. Phosphoribosyl-AMP + H2O <=> 5-(5-Phospho-D-ribosylaminoformimino)-1-(5-phosphoribosyl)-imidazole-4-carboxamide (R04037, EC 3.5.4.19). Catalysed by phosphoribosyl-AMP cyclohydrolase: hisI (LT974_14280).
(4) 5-(5-Phospho-D-ribosylaminoformimino)-1-(5-phosphoribosyl)-imidazole-4-carboxamide <=> N-(5'-Phospho-D-1'-ribulosylformimino)-5-amino-1-(5''-phospho-D-ribosyl)-4-imidazolecarboxamide (R04640, EC 5.3.1.16). Catalysed by phosphoribosylformimino-5-aminoimidazole carboxamide ribotide isomerase: hisA (LT974_14295).
(5) N-(5'-Phospho-D-1'-ribulosylformimino)-5-amino-1-(5''-phospho-D-ribosyl)-4-imidazolecarboxamide <=> D-erythro-1-(Imidazol-4-yl)glycerol 3-phosphate. N-(5'-Phospho-D-1'-ribulosylformimino)-5-amino-1-(5''-phospho-D-ribosyl)-4-imidazolecarboxamide + L-Glutamine <=> D-erythro-1-(Imidazol-4-yl)glycerol 3-phosphate + 1-(5'-Phosphoribosyl)-5-amino-4-imidazolecarboxamide + L-Glutamate (R04558, EC 4.3.2.10). Catalysed by imidazole glycerol-phosphate synthase subunit HisF: hisF (LT974_05135); imidazole glycerol-phosphate synthase subunit HisH: hisH (LT974_13695).
(6) D-erythro-1-(Imidazol-4-yl)glycerol 3-phosphate <=> 3-(Imidazol-4-yl)-2-oxopropyl phosphate. D-erythro-1-(Imidazol-4-yl)glycerol 3-phosphate <=> 3-(Imidazol-4-yl)-2-oxopropyl phosphate + H2O (R03457, EC 4.2.1.19). Catalysed by imidazoleglycerol-phosphate dehydratase: hisB (LT974_14300).
(7) 3-(Imidazol-4-yl)-2-oxopropyl phosphate <=> L-Histidinol phosphate. L-Histidinol phosphate + 2-Oxoglutarate <=> 3-(Imidazol-4-yl)-2-oxopropyl phosphate + L-Glutamate (R03243, EC 2.6.1.9). Catalysed by histidinol-phosphate aminotransferase: hisC (LT974_06055).
(8) L-Histidinol phosphate <=> L-Histidinol. Reaction R03013. No gene is listed for this step.
(9) L-Histidinol <=> L-Histidinal. L-Histidinol + NAD+ <=> L-Histidinal + NADH + H+ (R03012, EC 1.1.1.23). Catalysed by histidinol dehydrogenase: hisD (LT974_10605).
(10) L-Histidinal <=> L-Histidine. L-Histidinal + H2O + NAD+ <=> L-Histidine + NADH + H+ (R01163, EC 1.1.1.23). Catalysed by histidinol dehydrogenase: hisD.

Reaction sequence 37 (genes listed for only part of it):
(1) L-Aspartate <=> 4-Phospho-L-aspartate. Reaction R00480 (LT974_14680), as in step 1 of reaction sequence 10.
(2) 4-Phospho-L-aspartate <=> L-Aspartate 4-semialdehyde. Reaction R02291 (asd), as in step 2 of reaction sequence 10.
(3) L-Aspartate 4-semialdehyde <=> (2S,4S)-4-Hydroxy-2,3,4,5-tetrahydrodipicolinate. L-Aspartate 4-semialdehyde + Pyruvate <=> (2S,4S)-4-Hydroxy-2,3,4,5-tetrahydrodipicolinate + H2O (R10147, EC 4.3.3.7). Catalysed by 4-hydroxy-tetrahydrodipicolinate synthase: dapA (LT974_02775), LT974_07800, LT974_07840.
(4) (2S,4S)-4-Hydroxy-2,3,4,5-tetrahydrodipicolinate <=> 2,3,4,5-Tetrahydrodipicolinate. 2,3,4,5-Tetrahydrodipicolinate + NAD+ + H2O <=> (2S,4S)-4-Hydroxy-2,3,4,5-tetrahydrodipicolinate + NADH + H+ (R04198, EC 1.17.1.8). Catalysed by 4-hydroxy-tetrahydrodipicolinate reductase: dapB (LT974_02780). Alternatively: 2,3,4,5-Tetrahydrodipicolinate + NADP+ + H2O <=> (2S,4S)-4-Hydroxy-2,3,4,5-tetrahydrodipicolinate + NADPH + H+ (R04199, EC 1.17.1.8). Catalysed by 4-hydroxy-tetrahydrodipicolinate reductase: dapB.
(5) 2,3,4,5-Tetrahydrodipicolinate <=> N-Succinyl-2-L-amino-6-oxoheptanedioate. Succinyl-CoA + 2,3,4,5-Tetrahydrodipicolinate + H2O <=> CoA + N-Succinyl-2-L-amino-6-oxoheptanedioate (R04365, EC 2.3.1.117). Catalysed by 2,3,4,5-tetrahydropyridine-2,6-dicarboxylate N-succinyltransferase: LT974_02785.
(6) N-Succinyl-2-L-amino-6-oxoheptanedioate <=> N-Succinyl-LL-2,6-diaminoheptanedioate. Reaction R04475. No gene is listed for this step.
(7) N-Succinyl-LL-2,6-diaminoheptanedioate <=> LL-2,6-Diaminoheptanedioate. N-Succinyl-LL-2,6-diaminoheptanedioate + H2O <=> Succinate + LL-2,6-Diaminoheptanedioate (R02734, EC 3.5.1.18). Catalysed by succinyl-diaminopimelate desuccinylase: LT974_02800, LT974_15825, LT974_16630.
(8) LL-2,6-Diaminoheptanedioate <=> meso-2,6-Diaminoheptanedioate (R02735, EC 5.1.1.7). Catalysed by diaminopimelate epimerase: dapF (LT974_02795).
(9) meso-2,6-Diaminoheptanedioate <=> L-Lysine. meso-2,6-Diaminoheptanedioate <=> L-Lysine + CO2 (R00451, EC 4.1.1.20). Catalysed by diaminopimelate decarboxylase: lysA (LT974_02790).

Reaction sequence 38:
(1) ADP <=> dADP. dADP + Thioredoxin disulfide + H2O <=> Thioredoxin + ADP (R02017, EC 1.17.4.1). Catalysed by ribonucleoside-diphosphate reductase alpha chain: LT974_11590, LT974_13110.
(2) dADP <=> dATP. ATP + dADP <=> ADP + dATP (R01137, EC 2.7.4.6). Catalysed by nucleoside-diphosphate kinase: ndk.
(3) New starting compound: GDP <=> dGDP. dGDP + Thioredoxin disulfide + H2O <=> GDP + Thioredoxin (R02019, EC 1.17.4.1). Catalysed by ribonucleoside-diphosphate reductase alpha chain: LT974_11590, LT974_13110.
(4) dGDP <=> dGTP. ATP + dGDP <=> ADP + dGTP (R01857, EC 2.7.4.6). Catalysed by nucleoside-diphosphate kinase: ndk.
(5) New starting compound: CDP <=> dCDP. dCDP + Thioredoxin disulfide + H2O <=> Thioredoxin + CDP (R02024, EC 1.17.4.1). Catalysed by ribonucleoside-diphosphate reductase alpha chain: LT974_11590, LT974_13110.
(6) dCDP <=> dCTP. ATP + dCDP <=> ADP + dCTP (R02326, EC 2.7.4.6). Catalysed by nucleoside-diphosphate kinase: ndk.
(7) New starting compound: UDP <=> dUDP. dUDP + Thioredoxin disulfide + H2O <=> Thioredoxin + UDP (R02018, EC 1.17.4.1). Catalysed by ribonucleoside-diphosphate reductase alpha chain: LT974_11590, LT974_13110.
(8) dUDP <=> dUTP. ATP + dUDP <=> ADP + dUTP (R02331, EC 2.7.4.6). Catalysed by nucleoside-diphosphate kinase: ndk.

Reaction sequence 39 (genes listed for only part of it):
(1) L-Aspartate <=> 4-Phospho-L-aspartate. Reaction R00480 (LT974_14680), as in step 1 of reaction sequence 10.
(2) 4-Phospho-L-aspartate <=> L-Aspartate 4-semialdehyde. Reaction R02291 (asd), as in step 2 of reaction sequence 10.
(3) L-Aspartate 4-semialdehyde <=> L-Homoserine. Reaction R01773 (LT974_01000), as in step 3 of reaction sequence 10. Alternatively: Reaction R01775 (LT974_01000), as in step 3 of reaction sequence 10.
(4) L-Homoserine <=> O-Succinyl-L-homoserine. Succinyl-CoA + L-Homoserine <=> CoA + O-Succinyl-L-homoserine (R01777, EC 2.3.1.46). Catalysed by homoserine O-acetyltransferase/O-succinyltransferase: metX (LT974_00150).
(5) O-Succinyl-L-homoserine <=> L-Cystathionine. O-Succinyl-L-homoserine + L-Cysteine <=> L-Cystathionine + Succinate (R03260, EC 2.5.1.48). Catalysed by cystathionine gamma-synthase: LT974_09225.
(6) From the product of step 3: L-Homoserine <=> O-Phospho-L-homoserine. Reaction R01771 (LT974_12435), as in step 4 of reaction sequence 10.
(7) O-Phospho-L-homoserine <=> L-Cystathionine. Reaction R13363. No gene is listed for this step.
(8) L-Cystathionine <=> L-Homocysteine. Reaction R01286. No gene is listed for this step.
(9) L-Homocysteine <=> L-Methionine. 5-Methyltetrahydropteroyltri-L-glutamate + L-Homocysteine <=> Tetrahydropteroyltri-L-glutamate + L-Methionine (R04405, EC 2.1.1.14). Catalysed by 5-methyltetrahydropteroyltriglutamate--homocysteine methyltransferase: LT974_10865, LT974_10870, LT974_12190.

Reaction sequence 40 (genes listed for only part of it):
(1) Uroporphyrinogen III <=> Precorrin 2. Reaction R03194 (cobA), as in step 1 of reaction sequence 33.
(2) Precorrin 2 <=> Precorrin 3A. S-Adenosyl-L-methionine + Precorrin 2 <=> S-Adenosyl-L-homocysteine + Precorrin 3A + H+ (R03948, EC 2.1.1.130). Catalysed by precorrin-2/cobalt-factor-2 C20-methyltransferase: LT974_11245.
(3) Precorrin 3A <=> Precorrin 3B. Reaction R05217. No gene is listed for this step.
(4) Precorrin 3B <=> Precorrin 4. S-Adenosyl-L-methionine + Precorrin 3B <=> S-Adenosyl-L-homocysteine + Precorrin 4 (R05180, EC 2.1.1.131). Catalysed by precorrin-3B C17-methyltransferase / cobalt-factor III methyltransferase: LT974_11260, cobJ.
(5) Precorrin 4 <=> Precorrin 5. S-Adenosyl-L-methionine + Precorrin 4 <=> S-Adenosyl-L-homocysteine + Precorrin 5 (R05181, EC 2.1.1.133). Catalysed by precorrin-4/cobalt-precorrin-4 C11-methyltransferase: LT974_11250.
(6) Precorrin 5 <=> Precorrin 6X. Precorrin 6X + Acetate + S-Adenosyl-L-homocysteine <=> Precorrin 5 + S-Adenosyl-L-methionine + H2O (R05219, EC 2.1.1.152). Catalysed by precorrin-6A synthase: LT974_03625.
(7) Precorrin 6X <=> Precorrin 6Y. Reaction R05150. No gene is listed for this step.
(8) Precorrin 6Y <=> Precorrin 8X. Reaction R05149. No gene is listed for this step.
(9) Precorrin 8X <=> Hydrogenobyrinate (R05177, EC 5.4.99.61). Catalysed by precorrin-8X/cobalt-precorrin-8 methylmutase: LT974_11305.
(10) Hydrogenobyrinate <=> Hydrogenobyrinate a,c diamide. Hydrogenobyrinate + 2 L-Glutamine + 2 ATP + 2 H2O <=> Hydrogenobyrinate a,c diamide + 2 Orthophosphate + 2 L-Glutamate + 2 ADP (R05224, EC 6.3.5.9). Catalysed by cobyrinic acid a,c-diamide synthase: LT974_11330.
(11) Hydrogenobyrinate a,c diamide <=> Cob(II)yrinate a,c diamide. Hydrogenobyrinate a,c diamide + Cobalt ion + ATP + H2O <=> Cob(II)yrinate a,c diamide + Orthophosphate + ADP + H+ (R05227, EC 6.6.1.2). Catalysed by cobaltochelatase CobN: cobN (LT974_11300).

Reaction sequence 41 (genes listed for only part of it):
(1) Glycine <=> L-Serine. 5,10-Methylenetetrahydrofolate + Glycine + H2O <=> Tetrahydrofolate + L-Serine (R00945, EC 2.1.2.1). Catalysed by glycine hydroxymethyltransferase: LT974_10115.
(2) L-Serine <=> Hydroxypyruvate. L-Serine + Glyoxylate <=> Hydroxypyruvate + Glycine (R00588, EC 2.6.1.45). Catalysed by alanine-glyoxylate transaminase / serine-glyoxylate transaminase / serine-pyruvate transaminase: LT974_10565.
(3) Hydroxypyruvate <=> D-Glycerate. Reaction R01388. No gene is listed for this step.
(4) D-Glycerate <=> 2-Phospho-D-glycerate. D-Glycerate + ATP <=> 2-Phospho-D-glycerate + ADP (R08572, EC 2.7.1.165). Catalysed by glycerate 2-kinase: LT974_05380.
(5) 2-Phospho-D-glycerate <=> Phosphoenolpyruvate. Reaction R00658 (eno), as in step 2 of reaction sequence 4.
(6) Phosphoenolpyruvate <=> Oxaloacetate. Reaction R00345 (ppc), as in step 3 of reaction sequence 32.
(7) Oxaloacetate <=> (S)-Malate. Reaction R00342 (LT974_15405), as in step 10 of reaction sequence 1.
(8) (S)-Malate <=> L-Malyl-CoA. Reaction R01256. No gene is listed for this step.
(9) L-Malyl-CoA <=> Glyoxylate. Reaction R00473 (LT974_13710), as in step 5 of reaction sequence 6.
(10) Glyoxylate <=> Glycine. Reaction R00588 (LT974_10565), as in step 2 of reaction sequence 41.

Reaction sequence 42 (genes listed for only part of it):
(1) beta-D-Glucose 6-phosphate <=> D-Glucono-1,5-lactone 6-phosphate. Reaction R10907 (LT974_01500), as in step 1 of reaction sequence 20.
(2) D-Glucono-1,5-lactone 6-phosphate <=> 6-Phospho-D-gluconate. Reaction R02035 (LT974_16155), as in step 2 of reaction sequence 20.
(3) 6-Phospho-D-gluconate <=> D-Ribulose 5-phosphate. Reaction R01528 (LT974_06710, LT974_14895), as in step 3 of reaction sequence 20. Alternatively: Reaction R10221 (LT974_06710, LT974_14895), as in step 3 of reaction sequence 20.
(4) D-Ribulose 5-phosphate <=> D-Xylulose 5-phosphate. Reaction R01529. No gene is listed for this step.
(5) From the product of step 3: D-Ribulose 5-phosphate <=> D-Ribose 5-phosphate. D-Ribose 5-phosphate <=> D-Ribulose 5-phosphate (R01056, EC 5.3.1.6). Catalysed by ribose 5-phosphate isomerase A: rpiA (LT974_00215).
(6) D-Ribose 5-phosphate + D-Xylulose 5-phosphate <=> Sedoheptulose 7-phosphate + D-Glyceraldehyde 3-phosphate. Reaction R01641. No gene is listed for this step.
(7) Sedoheptulose 7-phosphate + D-Glyceraldehyde 3-phosphate <=> D-Erythrose 4-phosphate + D-Fructose 6-phosphate. Reaction R08575. No gene is listed for this step.
(8) D-Erythrose 4-phosphate + D-Xylulose 5-phosphate <=> D-Fructose 6-phosphate + D-Glyceraldehyde 3-phosphate. Reaction R01067. No gene is listed for this step.

The pathway described above: Metabolic pathways - Halobacterium noricense
KEGG pathway hno01100
